AGORA2 Lachnoclostridium nov ERR171273: genome-scale metabolic model of Lachnoclostridium nov ERR171273 (version 2.01)
AGORA2 reconstructs the metabolism of human-associated microbes: drafts from KBase/ModelSEED refined with the DEMETER pipeline (Heinken et al. 2023, PMID 36658342).

The model has 1048 reactions, 988 metabolites and 728 genes. Metabolites by compartment: cytoplasm 871, extracellular 117.
Reactions are grouped by the subsystem they have in other AGORA2 strains.

Subsystems (reactions, genes):
- Glycerophospholipid metabolism: 173, 24
- Transport, extracellular: 128, 119
- Exchange/demand reaction: 127, 113
- Fatty acid synthesis: 88, 14
- Cell wall biosynthesis: 44, 20
- Nucleotide interconversion: 38, 30
- Glycolysis/gluconeogenesis: 23, 38
- Vitamin B12 metabolism: 22, 12
- Pentose phosphate pathway: 20, 43
- Folate metabolism: 20, 16
- Valine, leucine, and isoleucine metabolism: 19, 11
- Glycine, serine, alanine, and threonine metabolism: 19, 26
- Peptide metabolism: 18, 5
- Arginine and proline metabolism: 17, 27
- NAD metabolism: 17, 12
- Pyruvate metabolism: 15, 28
- Ubiquinone and other terpenoid-quinone biosynthesis: 14, 1
- Terpenoid backbone biosynthesis: 14, 10
- Purine catabolism: 13, 13
- Aminosugar metabolism: 12, 11
- Methionine and cysteine metabolism: 12, 14
- Pyrimidine synthesis: 12, 20
- Vitamin B6 metabolism: 11, 7
- Purine synthesis: 11, 10
- Histidine metabolism: 10, 10
- Phenylalanine metabolism: 10, 11
- Thiamine metabolism: 9, 13
- Pyrimidine catabolism: 9, 8
- CoA synthesis: 8, 5
- Starch and sucrose metabolism: 8, 7
- Citric acid cycle: 8, 5
- Alanine and aspartate metabolism: 7, 8
- Respiration: 7, 4
- Fructose and mannose metabolism: 6, 10
- Glyoxylate and dicarboxylate metabolism: 6, 8
- Galactose metabolism: 6, 10
- Glutamate metabolism: 6, 10
- Lysine metabolism: 5, 6
- Urea cycle: 5, 5
- Propanoate metabolism: 4, 9
- Nucleotide salvage pathway: 4, 3
- Cholesterol metabolism: 4, 4
- Unassigned: 4, 4
- Heme synthesis: 3, 3
- Vitamin B2 metabolism: 3, 5
- Tyrosine metabolism: 3, 5
- Fatty acid oxidation: 2, 3
- Glutathione metabolism: 2, 5
- Biotin metabolism: 2, 4
- Nucleotide sugar metabolism: 2, 2
- Pentose and glucuronate interconversions: 2, 3
- ROS detoxification: 2, 4
- Aminobenzoate degradation: 1, 1
- Methane metabolism: 1, 2
- Butanoate metabolism: 1, 1
- Benzoate degradation: 1, 1
- tRNA Charging: 1, 1
- Tetrahydrobiopterin metabolism: 1, 1
- Inositol phosphate metabolism: 1, 1
- Squalene and cholesterol synthesis: 1, 1
- Oxidative phosphorylation: 1, 1
- Lipoate metabolism: 1, 1
- Selenoamino acid metabolism: 1, 1
- Lipopolysaccharide biosynthesis: 1, 2
- Sulfur metabolism: 1, 3
- Reactions with no subsystem: 1, 0